Cardiolipin Biosynthesis CL(i-12:0/i-24:0/i-12:0/a-13:0) (SMP0054723, PW055631)

Organism: Homo sapiens
Category: Disease

Summary
Cardiolipin (CL) is an important component of the inner mitochondrial membrane where it constitutes about 20% of the total lipid composition. It is essential for the optimal function of numerous enzymes that are involved in mitochondrial energy metabolism. (Wikipedia) Cardiolipin biosynthesis occurs mainly in the mitochondria, but there also exists an alternative synthesis route for CDP-diacylglycerol that takes place in the endoplasmic reticulum. This second route may supplement this pathway. All membrane-localized enzymes are coloured dark green in the image. First, dihydroxyacetone phosphate (or glycerone phosphate) from glycolysis is used by the cytosolic enzyme glycerol-3-phosphate dehydrogenase [NAD(+)] to synthesize sn-glycerol 3-phosphate. Second, the mitochondrial outer membrane enzyme glycerol-3-phosphate acyltransferase esterifies an acyl-group to the sn-1 position of sn-glycerol 3-phosphate to form 1-acyl-sn-glycerol 3-phosphate (lysophosphatidic acid or LPA). Third, the enzyme 1-acyl-sn-glycerol-3-phosphate acyltransferase converts LPA into phosphatidic acid (PA or 1,2-diacyl-sn-glycerol 3-phosphate) by esterifying an acyl-group to the sn-2 position of the glycerol backbone. PA is then transferred to the inner mitochondrial membrane to continue cardiolipin synthesis. Fourth, magnesium-dependent phosphatidate cytidylyltransferase catalyzes the conversion of PA into CDP-diacylglycerol. Fifth, CDP-diacylglycerol--glycerol-3-phosphate 3-phosphatidyltransferase synthesizes phosphatidylglycerophosphate (PGP). Sixth, phosphatidylglycerophosphatase and protein-tyrosine phosphatase dephosphorylates PGP to form phosphatidylglycerol (PG). Last, cardiolipin synthase catalyzes the synthesis of cardiolipin by transferring a phosphatidyl group from a second CDP-diacylglycerol to PG. It requires a divalent metal cation cofactor. Newly synthesized cardiolipins undergo remodeling, a process carried out by the enzyme tafazzin. A mutated tafazzin gene disrupts this post-synthetic remodeling and causes Barth syndrome (BTHS), an X-linked human disease (PMID: 16973164). BTHS patients seem to lack acyl specificity and consequently, many potential cardiolipin species can exist (PMID: 16226238).

Reactions
1. NADH + Dihydroxyacetone phosphate + Hydrogen Ion => NAD + Glycerol 3-phosphate; catalysed by Glycerol-3-phosphate dehydrogenase [NAD(+)], cytoplasmic (GPD1)
2. Isododecanoyl-CoA + Glycerol 3-phosphate => Coenzyme A + LPA(i-12:0/0:0); catalysed by Glycerol-3-phosphate acyltransferase 1, mitochondrial (GPAM)
3. LPA(i-12:0/0:0) + Isotetracosanoyl-CoA => Coenzyme A + PA(i-12:0/i-24:0); catalysed by 1-acyl-sn-glycerol-3-phosphate acyltransferase epsilon (AGPAT5)
4. PA(i-12:0/i-24:0) + Cytidine triphosphate => CDP-DG(i-12:0/i-24:0) + Pyrophosphate; catalysed by Phosphatidate cytidylyltransferase 2 (CDS2); EC 2.7.7.41
5. CDP-DG(i-12:0/i-24:0) + Glycerol 3-phosphate => Cytidine monophosphate + PGP(i-12:0/i-24:0); catalysed by CDP-diacylglycerol--glycerol-3-phosphate 3-phosphatidyltransferase, mitochondrial (PGS1); EC 2.7.8.5
6. Water + PGP(i-12:0/i-24:0) => PG(i-12:0/i-24:0) + Phosphate; catalysed by Phosphatidylglycerophosphatase and protein-tyrosine phosphatase 1 (PTPMT1)
7. PG(i-12:0/i-24:0) + CDP-DG(i-12:0/a-13:0) => Cytidine monophosphate + CL(i-12:0/i-24:0/i-12:0/a-13:0); catalysed by Cardiolipin synthase (CRLS1)

Linked pathways
Glycolysis via Dihydroxyacetone phosphate

Proteins
Phosphatidate cytidylyltransferase 2 (CDS2, O95674); Cardiolipin synthase (CRLS1, Q9UJA2); CDP-diacylglycerol--glycerol-3-phosphate 3-phosphatidyltransferase, mitochondrial (PGS1, Q32NB8); Glycerol-3-phosphate acyltransferase 1, mitochondrial (GPAM, Q9HCL2); Glycerol-3-phosphate dehydrogenase [NAD(+)], cytoplasmic (GPD1, P21695); Phosphatidylglycerophosphatase and protein-tyrosine phosphatase 1 (PTPMT1, Q8WUK0); 1-acyl-sn-glycerol-3-phosphate acyltransferase epsilon (AGPAT5, Q9NUQ2)

Metabolites
CDP-DG(i-12:0/a-13:0); CDP-DG(i-12:0/i-24:0); CL(i-12:0/i-24:0/i-12:0/a-13:0); Coenzyme A; Cytidine monophosphate; Cytidine triphosphate; Dihydroxyacetone phosphate; Glycerol 3-phosphate; Hydrogen Ion; Isododecanoyl-CoA; Isotetracosanoyl-CoA; LPA(i-12:0/0:0); NAD; NADH; PA(i-12:0/i-24:0); PG(i-12:0/i-24:0); PGP(i-12:0/i-24:0); Phosphate; Pyrophosphate; Water

References
PMID 16678169, PMID 21173190, PMID 22409430, PMID 18238778, PMID 16460752, PMID 24549054, PMID 7772607, PMID 14702039, PMID 17974005